Azotobacter vinelandii DJ (jmcamza/biotech-strains-gems): Transport, Inner Membrane (part 1 of 2)
Organism: Azotobacter vinelandii DJ
158 reactions and 93 genes.
The model file names no subsystems; reactions are grouped by the subsystem or pathway that their identifiers have in BiGG, VMH, KEGG or MetaCyc, so a group may be only a fragment of its pathway.

1. 1,2 diacylglycerol transport via flipping (periplasm to cytoplasm, n-C16:1) (12DGR161tipp)
   1,2-Diacyl-sn-glycerol (dihexadec-9-enoyl, n-C16:1) [periplasm] -> 1,2-Diacyl-sn-glycerol (dihexadec-9-enoyl, n-C16:1) [cytosol]

2. 1,2 diacylglycerol transport via flipping (periplasm to cytoplasm, n-C18:1) (12DGR181tipp)
   1,2-Diacyl-sn-glycerol (dioctadec-11-enoyl, n-C18:1) [periplasm] -> 1,2-Diacyl-sn-glycerol (dioctadec-11-enoyl, n-C18:1) [cytosol]

3. 2-Acyl-sn-glycero-3-phosphoethanolamine (n-C12:0) transporter via facilitated diffusion (periplasm) (2AGPE120tipp)
   2-Acyl-sn-glycero-3-phosphoethanolamine (n-C12:0) [periplasm] -> 2-Acyl-sn-glycero-3-phosphoethanolamine (n-C12:0) [cytosol]

4. 2-Acyl-sn-glycero-3-phosphoethanolamine (n-C14:0) transporter via facilitated diffusion (periplasm) (2AGPE140tipp)
   2-Acyl-sn-glycero-3-phosphoethanolamine (n-C14:0) [periplasm] -> 2-Acyl-sn-glycero-3-phosphoethanolamine (n-C14:0) [cytosol]

5. 2-Acyl-sn-glycero-3-phosphoethanolamine (n-C14:1) transporter via facilitated diffusion (periplasm) (2AGPE141tipp)
   2-Acyl-sn-glycero-3-phosphoethanolamine (n-C14:1) [periplasm] -> 2-Acyl-sn-glycero-3-phosphoethanolamine (n-C14:1) [cytosol]

6. 2-Acyl-sn-glycero-3-phosphoethanolamine (n-C16:1) transporter via facilitated diffusion (periplasm) (2AGPE161tipp)
   2-Acyl-sn-glycero-3-phosphoethanolamine (n-C16:1) [periplasm] -> 2-Acyl-sn-glycero-3-phosphoethanolamine (n-C16:1) [cytosol]

7. 2-Acyl-sn-glycero-3-phosphoethanolamine (n-C18:1) transporter via facilitated diffusion (periplasm) (2AGPE181tipp)
   2-Acyl-sn-glycero-3-phosphoethanolamine (n-C18:1) [periplasm] -> 2-Acyl-sn-glycero-3-phosphoethanolamine (n-C18:1) [cytosol]

8. 2-Acyl-sn-glycero-3-phosphoglycerol (n-C12:0) transporter via facilitated diffusion (periplasm) (2AGPG120tipp)
   2-Acyl-sn-glycero-3-phosphoglycerol (n-C12:0) [periplasm] -> 2-Acyl-sn-glycero-3-phosphoglycerol (n-C12:0) [cytosol]

9. 2-Acyl-sn-glycero-3-phosphoglycerol (n-C14:0) transporter via facilitated diffusion (periplasm) (2AGPG140tipp)
   2-Acyl-sn-glycero-3-phosphoglycerol (n-C14:0) [periplasm] -> 2-Acyl-sn-glycero-3-phosphoglycerol (n-C14:0) [cytosol]

10. 2-Acyl-sn-glycero-3-phosphoglycerol (n-C14:1) transporter via facilitated diffusion (periplasm) (2AGPG141tipp)
   2-Acyl-sn-glycero-3-phosphoglycerol (n-C14:1) [periplasm] -> 2-Acyl-sn-glycero-3-phosphoglycerol (n-C14:1) [cytosol]

11. 2-Acyl-sn-glycero-3-phosphoglycerol (n-C16:0) transporter via facilitated diffusion (periplasm) (2AGPG160tipp)
   2-Acyl-sn-glycero-3-phosphoglycerol (n-C16:0) [periplasm] -> 2-Acyl-sn-glycero-3-phosphoglycerol (n-C16:0) [cytosol]

12. 2-Acyl-sn-glycero-3-phosphoglycerol (n-C16:1) transporter via facilitated diffusion (periplasm) (2AGPG161tipp)
   2-Acyl-sn-glycero-3-phosphoglycerol (n-C16:1) [periplasm] -> 2-Acyl-sn-glycero-3-phosphoglycerol (n-C16:1) [cytosol]

13. 2-Acyl-sn-glycero-3-phosphoglycerol (n-C18:0) transporter via facilitated diffusion (periplasm) (2AGPG180tipp)
   2-Acyl-sn-glycero-3-phosphoglycerol (n-C18:0) [periplasm] -> 2-Acyl-sn-glycero-3-phosphoglycerol (n-C18:0) [cytosol]

14. 2-Acyl-sn-glycero-3-phosphoglycerol (n-C18:1) transporter via facilitated diffusion (periplasm) (2AGPG181tipp)
   2-Acyl-sn-glycero-3-phosphoglycerol (n-C18:1) [periplasm] -> 2-Acyl-sn-glycero-3-phosphoglycerol (n-C18:1) [cytosol]

15. 2DHGLCNkt tpp (2DHGLCNkt_tpp)
   H+ [periplasm] + 2-Dehydro-D-gluconate [periplasm] -> H+ [cytosol] + 2-Dehydro-D-gluconate [cytosol]
   Genes: ACZ5DL_RS11080 [WP_012701255_1]

16. 3,4DHBZ1t LPAREN pp RPAREN (3_4DHBZ1t_pp)
   H+ [periplasm] + 3,4-Dihydroxybenzoate [periplasm] <-> H+ [cytosol] + 3,4-Dihydroxybenzoate [cytosol]
   Genes: WP_085930859.1

17. DHCINM transport via diffusion   periplasm (34DHCINMtpp)
   3,4-Dihydroxy-trans-cinnamate [periplasm] <-> 3,4-Dihydroxy-trans-cinnamate [cytosol]

18. 3OXOADPt LPAREN pp RPAREN (3OXOADPt_pp)
   H+ [periplasm] + 3-Oxoadipate [periplasm] <-> H+ [cytosol] + 3-Oxoadipate [cytosol]
   Genes: ACZ5DL_RS15185 [WP_012700427_1]

19. 4 hydroxyphenylacetate transport in via proton symport periplasm (4HOXPACt2pp)
   H+ [periplasm] + 4-Hydroxyphenylacetate [periplasm] -> H+ [cytosol] + 4-Hydroxyphenylacetate [cytosol]
   Genes: WP_012699585.1 or WP_012701166.1 or ACZ5DL_RS04000 [WP_012702680_1] or glcC [WP_012702823_1] or ACZ5DL_RS00415 [WP_012703385_1]

20. Cisaconitate transport periplasm (ACONCtupp)
   Cis-Aconitate [periplasm] -> Cis-Aconitate [cytosol]

21. Acetate reversible transport via proton symport (periplasm) (ACt2rpp)
   Acetate [periplasm] + H+ [periplasm] <-> Acetate [cytosol] + H+ [cytosol]
   Genes: ACZ5DL_RS08055 [WP_012701864_1]

22. Na+/Acetate symport (periplasm) (ACt4pp)
   Acetate [periplasm] + Sodium [periplasm] <-> Acetate [cytosol] + Sodium [cytosol]
   Genes: ACZ5DL_RS07240 [WP_012702032_1]

23. Adenine transport via proton symport (reversible) (periplasm) (ADEt2rpp)
   Adenine [periplasm] + H+ [periplasm] <-> Adenine [cytosol] + H+ [cytosol]
   Genes: ACZ5DL_RS19940 [WP_041806907_1]

24. 2-oxoglutarate reversible transport via symport (periplasm) (AKGt2rpp)
   2-Oxoglutarate [periplasm] + H+ [periplasm] <-> 2-Oxoglutarate [cytosol] + H+ [cytosol]
   Genes: ACZ5DL_RS11985 [WP_012701071_1]

25. D-alanyl-D-alanine (DalaDala) transport via ABC system (periplasm) (ALAALAabcpp)
   ATP [cytosol] + H2O [cytosol] + D-Alanyl-D-alanine [periplasm] -> ADP [cytosol] + D-Alanyl-D-alanine [cytosol] + H+ [cytosol] + Phosphate [cytosol]
   Genes: (ACZ5DL_RS17850 [WP_012699895_1] and ACZ5DL_RS17845 [WP_012699896_1] and ACZ5DL_RS17840 [WP_012699897_1] and ACZ5DL_RS17835 [WP_012699898_1] and ACZ5DL_RS17830 [WP_012699899_1]) or (ACZ5DL_RS17850 [WP_012699895_1] and ACZ5DL_RS17845 [WP_012699896_1] and ACZ5DL_RS17840 [WP_012699897_1] and ACZ5DL_RS17830 [WP_012699899_1] and ACZ5DL_RS09790 [WP_012701519_1])

26. L-aspartate transport via ABC system (periplasm) (ASPabcpp), EC 3.6.3.21
   ATP [cytosol] + H2O [cytosol] + L-Aspartate [periplasm] -> ADP [cytosol] + L-Aspartate [cytosol] + H+ [cytosol] + Phosphate [cytosol]
   Genes: ACZ5DL_RS20185 [WP_012699400_1] and WP_012699401.1 and ACZ5DL_RS20175 [WP_012699402_1] and ACZ5DL_RS20170 [WP_012699403_1]

27. Aspartate transport via proton symport (2 H) (periplasm) (ASPt2_2pp)
   L-Aspartate [periplasm] + 2 H+ [periplasm] -> L-Aspartate [cytosol] + 2 H+ [cytosol]
   Genes: ACZ5DL_RS09020 [WP_012701670_1] or ACZ5DL_RS08055 [WP_012701864_1]

28. Butanol transport via proton symport (periplasm) (BTOHt2rpp)
   H+ [periplasm] + Butanol [periplasm] <-> H+ [cytosol] + Butanol [cytosol]

29. Butanesulfonate transport via ABC system (periplasm) (BUTSO3abcpp)
   ATP [cytosol] + H2O [cytosol] + Butanesulfonate [periplasm] -> ADP [cytosol] + Butanesulfonate [cytosol] + H+ [cytosol] + Phosphate [cytosol]
   Genes: (ACZ5DL_RS13510 [WP_012700759_1] and ACZ5DL_RS13470 [WP_012700767_1] and WP_085930868.1) or (ACZ5DL_RS13470 [WP_012700767_1] and ACZ5DL_RS09895 [WP_012701495_1] and ssuC [WP_012701600_1]) or (ACZ5DL_RS13470 [WP_012700767_1] and ACZ5DL_RS09895 [WP_012701495_1] and WP_085930868.1) or (ACZ5DL_RS13470 [WP_012700767_1] and ssuB [WP_012701599_1] and ssuC [WP_012701600_1]) or (ACZ5DL_RS13470 [WP_012700767_1] and ssuB [WP_012701599_1] and WP_085930868.1) or (ACZ5DL_RS13380 [WP_012700781_1] and ACZ5DL_RS09895 [WP_012701495_1] and WP_085930868.1)

30. Butyrate transport via proton symport, reversible (periplasm) (BUTt2rpp)
   Butyrate (n-C4:0) [periplasm] + H+ [periplasm] <-> Butyrate (n-C4:0) [cytosol] + H+ [cytosol]
   Genes: ACZ5DL_RS07820 [WP_085930855_1]

31. Benzoate transport in via proton symport (periplasm) (BZt1pp)
   H+ [periplasm] + Benzoate [periplasm] -> H+ [cytosol] + Benzoate [cytosol]
   Genes: ACZ5DL_RS19575 [WP_012699531_1] or ACZ5DL_RS08055 [WP_012701864_1]

32. Calcium transport via ABC system (periplasm) (CA2abcpp), EC 3.6.3.8
   ATP [cytosol] + H2O [cytosol] + Calcium [periplasm] -> ADP [cytosol] + Calcium [cytosol] + H+ [cytosol] + Phosphate [cytosol]
   Genes: ACZ5DL_RS02500 [WP_012702976_1]

33. L-Cysteinylglycine (Cys-Gly) transport via ABC system (periplasm) (CGLYabcpp)
   ATP [cytosol] + H2O [cytosol] + Cys-Gly [periplasm] -> ADP [cytosol] + Cys-Gly [cytosol] + H+ [cytosol] + Phosphate [cytosol]
   Genes: (ACZ5DL_RS17850 [WP_012699895_1] and ACZ5DL_RS17845 [WP_012699896_1] and ACZ5DL_RS17840 [WP_012699897_1] and ACZ5DL_RS17835 [WP_012699898_1] and ACZ5DL_RS17830 [WP_012699899_1]) or (ACZ5DL_RS17850 [WP_012699895_1] and ACZ5DL_RS17845 [WP_012699896_1] and ACZ5DL_RS17840 [WP_012699897_1] and ACZ5DL_RS17830 [WP_012699899_1] and ACZ5DL_RS09790 [WP_012701519_1])

34. CITt kt (CITt_kt)
   Citrate [periplasm] + H+ [periplasm] -> Citrate [cytosol] + H+ [cytosol]
   Genes: ACZ5DL_RS00265 [WP_012703415_1]

35. CO2 transporter via diffusion (periplasm) (CO2tpp)
   CO2 [periplasm] <-> CO2 [cytosol]
   Genes: none (spontaneous)

36. L-carnitine outward transport (H+ antiport) (CRNt2rpp)
   L-Carnitine [periplasm] + H+ [periplasm] <-> L-Carnitine [cytosol] + H+ [cytosol]
   Genes: ACZ5DL_RS24465 [WP_012703502_1]

37. Crotonobetaine transport via ABC system (periplasm) (CTBTabcpp)
   ATP [cytosol] + H2O [cytosol] + Crotonobetaine [periplasm] -> ADP [cytosol] + Crotonobetaine [cytosol] + H+ [cytosol] + Phosphate [cytosol]

38. Cronobetaine outward transport (H+ antiport) (CTBTt2rpp)
   Crotonobetaine [periplasm] + H+ [periplasm] <-> Crotonobetaine [cytosol] + H+ [cytosol]
   Genes: ACZ5DL_RS24465 [WP_012703502_1]

39. D-alanine transport in via proton symport (periplasm) (DALAt2pp)
   D-Alanine [periplasm] + H+ [periplasm] -> D-Alanine [cytosol] + H+ [cytosol]

40. D-arabinose transport via proton antiport (periplasm) (DARBt3ipp)
   H+ [periplasm] + D Arabinose [cytosol] -> H+ [cytosol] + D Arabinose [periplasm]
   Genes: cra [WP_012699865_1] or ACZ5DL_RS10995 [WP_012701277_1]

41. Deoxycytidine transport in via proton symport (periplasm) (DCYTt2pp)
   Deoxycytidine [periplasm] + H+ [periplasm] -> Deoxycytidine [cytosol] + H+ [cytosol]

42. D-lactate transport via proton symport (periplasm) (D_LACt2pp)
   H+ [periplasm] + D-Lactate [periplasm] <-> H+ [cytosol] + D-Lactate [cytosol]
   Genes: ACZ5DL_RS08045 [WP_012701866_1] or ACZ5DL_RS03370 [WP_012702796_1] or ACZ5DL_RS03275 [WP_012702815_1]

43. Ethanesulfonate transport via ABC system (periplasm) (ETHSO3abcpp)
   ATP [cytosol] + H2O [cytosol] + Ethanesulfonate [periplasm] -> ADP [cytosol] + Ethanesulfonate [cytosol] + H+ [cytosol] + Phosphate [cytosol]
   Genes: (ACZ5DL_RS13510 [WP_012700759_1] and ACZ5DL_RS13470 [WP_012700767_1] and WP_085930868.1) or (ACZ5DL_RS13470 [WP_012700767_1] and ACZ5DL_RS09895 [WP_012701495_1] and ssuC [WP_012701600_1]) or (ACZ5DL_RS13470 [WP_012700767_1] and ACZ5DL_RS09895 [WP_012701495_1] and WP_085930868.1) or (ACZ5DL_RS13470 [WP_012700767_1] and ssuB [WP_012701599_1] and ssuC [WP_012701600_1]) or (ACZ5DL_RS13470 [WP_012700767_1] and ssuB [WP_012701599_1] and WP_085930868.1) or (ACZ5DL_RS13380 [WP_012700781_1] and ACZ5DL_RS09895 [WP_012701495_1] and WP_085930868.1) or (ssuB [WP_012701599_1] and ssuC [WP_012701600_1] and ACZ5DL_RS09365 [WP_012701602_1])

44. Ethanol reversible transport via diffusion (periplasm) (ETOHtrpp)
   Ethanol [periplasm] <-> Ethanol [cytosol]
   Genes: none (spontaneous)

45. Fatty-acid--CoA ligase (isobutanoate transport via vectoral Co-A coupling) (FACOAL40It2pp)
   ATP [cytosol] + CoA [cytosol] + H+ [periplasm] + Isobutyrate [periplasm] -> AMP [cytosol] + H+ [cytosol] + Diphosphate [cytosol] + Isobutyryl-CoA [cytosol]

46. Iron (II) transport via ABC system (GTP) (periplasm) (FE2Gabcpp)
   GTP [cytosol] + H2O [cytosol] + Fe2+ [periplasm] -> Fe2+ [cytosol] + GDP [cytosol] + H+ [cytosol] + Phosphate [cytosol]
   Genes: hflX [WP_012699426_1]

47. Iron (III) transport via ABC system (GTP) (periplasm) (FE3Gabcpp)
   GTP [cytosol] + H2O [cytosol] + Fe3+ [periplasm] -> Fe3+ [cytosol] + GDP [cytosol] + H+ [cytosol] + Phosphate [cytosol]
   Genes: hflX [WP_012699426_1]

48. Enterochelin transport2 via ABC system periplasm (FEENTER2tpp)
   ATP [cytosol] + Enterochelin [cytosol] + H2O [cytosol] -> ADP [cytosol] + H+ [cytosol] + Phosphate [cytosol] + Enterochelin [periplasm]
   Genes: ACZ5DL_RS16060 [WP_012700254_1]

49. Enterochelin transport (secretion) (FEENTERtpp)
   Enterochelin [cytosol] + H+ [periplasm] -> H+ [cytosol] + Enterochelin [periplasm]
   Genes: WP_012703436.1

50. Ferulate transport via diffusion   periplasm (FERtpp)
   Ferulate [periplasm] <-> Ferulate [cytosol]

51. Fructose transport via PEP:Pyr PTS (f6p generating) (periplasm) (FRUpts2pp)
   Phosphoenolpyruvate [cytosol] + D-Fructose [periplasm] -> D-Fructose 6-phosphate [cytosol] + Pyruvate [cytosol]

52. Fumarate transport via proton symport (2 H) (periplasm) (FUMt2_2pp)
   Fumarate [periplasm] + 2 H+ [periplasm] -> Fumarate [cytosol] + 2 H+ [cytosol]
   Genes: ACZ5DL_RS09020 [WP_012701670_1] or ACZ5DL_RS08055 [WP_012701864_1]

53. D-galactonate transport via proton symport (periplasm) (GALCTNt2pp)
   D-Galactonate [periplasm] + H+ [periplasm] -> D-Galactonate [cytosol] + H+ [cytosol]
   Genes: ACZ5DL_RS24150 [WP_012703563_1]

54. D-galactarte transport via proton symport, reversible (periplasm) (GALCTt2rpp)
   D-Galactarate [periplasm] + H+ [periplasm] <-> D-Galactarate [cytosol] + H+ [cytosol]
   Genes: ACZ5DL_RS21145 [WP_012699205_1]

55. D-galactose transport in via proton symport (periplasm) (GALt2pp)
   D-Galactose [periplasm] + H+ [periplasm] -> D-Galactose [cytosol] + H+ [cytosol]
   Genes: ACZ5DL_RS03945 [WP_004543207_1]

56. D-galacturonate transport via proton symport, reversible (periplasm) (GALURt2rpp)
   D-Galacturonate [periplasm] + H+ [periplasm] <-> D-Galacturonate [cytosol] + H+ [cytosol]
   Genes: ACZ5DL_RS24210 [WP_012703551_1]

57. D-gluconate transport via proton symport, reversible (periplasm) (GLCNt2rpp)
   D-Gluconate [periplasm] + H+ [periplasm] <-> D-Gluconate [cytosol] + H+ [cytosol]
   Genes: ACZ5DL_RS13135 [WP_012700836_1]

58. D-glucarate transport via proton symport, reversible (periplasm) (GLCRt2rpp)
   D-Glucarate [periplasm] + H+ [periplasm] <-> D-Glucarate [cytosol] + H+ [cytosol]
   Genes: ACZ5DL_RS21145 [WP_012699205_1]

59. D-glucose transport in via proton symport (periplasm) (GLCt2pp)
   D-Glucose [periplasm] + H+ [periplasm] -> D-Glucose [cytosol] + H+ [cytosol]
   Genes: ACZ5DL_RS03945 [WP_004543207_1]

60. D-glucuronate transport via proton symport, reversible (periplasm) (GLCURt2rpp)
   D-Glucuronate [periplasm] + H+ [periplasm] <-> D-Glucuronate [cytosol] + H+ [cytosol]
   Genes: ACZ5DL_RS24210 [WP_012703551_1]

61. L-glutamate transport via ABC system (periplasm) (GLUabcpp), EC 3.6.3.21
   ATP [cytosol] + H2O [cytosol] + L-Glutamate [periplasm] -> ADP [cytosol] + L-Glutamate [cytosol] + H+ [cytosol] + Phosphate [cytosol]
   Genes: ACZ5DL_RS20185 [WP_012699400_1] and WP_012699401.1 and ACZ5DL_RS20175 [WP_012699402_1] and ACZ5DL_RS20170 [WP_012699403_1]

62. Glyceraldehyde facilitated diffusion (periplasm) (GLYALDtpp)
   D-Glyceraldehyde [periplasm] <-> D-Glyceraldehyde [cytosol]
   Genes: ACZ5DL_RS02135 [WP_012703049_1]

63. D-glycerate transport via proton symport, reversible (periplasm) (GLYCAt2rpp)
   (R)-Glycerate [periplasm] + H+ [periplasm] <-> (R)-Glycerate [cytosol] + H+ [cytosol]
   Genes: ACZ5DL_RS21145 [WP_012699205_1]

64. Glycolate transport via proton symport, reversible (periplasm) (GLYCLTt2rpp)
   Glycolate [periplasm] + H+ [periplasm] <-> Glycolate [cytosol] + H+ [cytosol]
   Genes: ACZ5DL_RS08045 [WP_012701866_1] or ACZ5DL_RS03370 [WP_012702796_1] or ACZ5DL_RS03275 [WP_012702815_1]

65. Glycolate transport via sodium symport (periplasm) (GLYCLTt4pp)
   Glycolate [periplasm] + Sodium [periplasm] -> Glycolate [cytosol] + Sodium [cytosol]
   Genes: ACZ5DL_RS07240 [WP_012702032_1]

66. Glycerol transport via channel (periplasm) (GLYCtpp)
   Glycerol [cytosol] <-> Glycerol [periplasm]
   Genes: ACZ5DL_RS02135 [WP_012703049_1] (can also be spontaneous)

67. Glutathione export via ABC system (cytoplasm to periplasm) (GTHRDabc2pp)
   ATP [cytosol] + Reduced glutathione [cytosol] + H2O [cytosol] -> ADP [cytosol] + H+ [cytosol] + Phosphate [cytosol] + Reduced glutathione [periplasm]
   Genes: ACZ5DL_RS07330 [WP_012702013_1]

68. Guanine transport via diffusion (periplasm) (GUAtpp)
   Guanine [periplasm] <-> Guanine [cytosol]
   Genes: WP_012701523.1

69. H2O transport via diffusion (periplasm) (H2Otpp)
   H2O [periplasm] <-> H2O [cytosol]
   Genes: aqpZ [WP_012699387_1] (can also be spontaneous)

70. Hydrogen transport diffusion (periplasm) (H2tpp)
   H2 [periplasm] <-> H2 [cytosol]
   Genes: none (spontaneous)

71. 3-hydroxycinnamic acid transport via proton symport, reversible (periplasm) (HCINNMt2rpp)
   3-hydroxycinnamic acid [periplasm] + H+ [periplasm] <-> 3-hydroxycinnamic acid [cytosol] + H+ [cytosol]
   Genes: mhpT [WP_012700145_1]

72. Hexanoate transport via proton symport, reversible (periplasm) (HEXt2rpp)
   H+ [periplasm] + Hexanoate (n-C6:0) [periplasm] <-> H+ [cytosol] + Hexanoate (n-C6:0) [cytosol]
   Genes: ACZ5DL_RS07820 [WP_085930855_1]

73. L-histidine transport via ABC system (periplasm) (HISabcpp), EC 3.6.3.21
   ATP [cytosol] + H2O [cytosol] + L-Histidine [periplasm] -> ADP [cytosol] + H+ [cytosol] + L-Histidine [cytosol] + Phosphate [cytosol]
   Genes: ACZ5DL_RS13575 [WP_012700745_1] and ACZ5DL_RS13565 [WP_012700747_1]

74. 3-(3-hydroxyphenyl)propionate transport via proton symport, reversible (periplasm) (HPPPNt2rpp)
   3-(3-hydroxy-phenyl)propionate [periplasm] + H+ [periplasm] <-> 3-(3-hydroxy-phenyl)propionate [cytosol] + H+ [cytosol]
   Genes: mhpT [WP_012700145_1]

75. ICITt kt (ICITt_kt)
   H+ [periplasm] + Isocitrate [periplasm] <-> H+ [cytosol] + Isocitrate [cytosol]
   Genes: ACZ5DL_RS00265 [WP_012703415_1]

76. L-isoleucine transport via ABC system (periplasm) (ILEabcpp)
   ATP [cytosol] + H2O [cytosol] + L-Isoleucine [periplasm] -> ADP [cytosol] + H+ [cytosol] + L-Isoleucine [cytosol] + Phosphate [cytosol]
   Genes: (ACZ5DL_RS14435 [WP_012700579_1] and livG [WP_012700580_1] and ACZ5DL_RS14425 [WP_012700581_1] and livH [WP_012700582_1] and ACZ5DL_RS14415 [WP_012700583_1]) or (ACZ5DL_RS11455 [WP_012701177_1] and ACZ5DL_RS11450 [WP_012701178_1] and livM [WP_012701179_1] and ACZ5DL_RS11440 [WP_012701180_1] and ACZ5DL_RS11435 [WP_012701181_1])

77. Isethionate transport via ABC system (periplasm) (ISETACabcpp)
   ATP [cytosol] + H2O [cytosol] + Isethionic acid [periplasm] -> ADP [cytosol] + H+ [cytosol] + Isethionic acid [cytosol] + Phosphate [cytosol]
   Genes: (ACZ5DL_RS13510 [WP_012700759_1] and ACZ5DL_RS13470 [WP_012700767_1] and WP_085930868.1) or (ACZ5DL_RS13470 [WP_012700767_1] and ACZ5DL_RS09895 [WP_012701495_1] and ssuC [WP_012701600_1]) or (ACZ5DL_RS13470 [WP_012700767_1] and ACZ5DL_RS09895 [WP_012701495_1] and WP_085930868.1) or (ACZ5DL_RS13470 [WP_012700767_1] and ssuB [WP_012701599_1] and ssuC [WP_012701600_1]) or (ACZ5DL_RS13470 [WP_012700767_1] and ssuB [WP_012701599_1] and WP_085930868.1) or (ACZ5DL_RS13380 [WP_012700781_1] and ACZ5DL_RS09895 [WP_012701495_1] and WP_085930868.1) or (ssuB [WP_012701599_1] and ssuC [WP_012701600_1] and ACZ5DL_RS09365 [WP_012701602_1])

78. KDO(2)-lipid IV A transport via ABC system (periplasm) (K2L4Aabcpp)
   ATP [cytosol] + H2O [cytosol] + KDO(2)-lipid IV(A) [cytosol] -> ADP [cytosol] + H+ [cytosol] + Phosphate [cytosol] + KDO(2)-lipid IV(A) [periplasm]
   Genes: ACZ5DL_RS18080 [WP_012699845_1] or WP_012700536.1

79. L-leucine transport via ABC system (periplasm) (LEUabcpp)
   ATP [cytosol] + H2O [cytosol] + L-Leucine [periplasm] -> ADP [cytosol] + H+ [cytosol] + L-Leucine [cytosol] + Phosphate [cytosol]
   Genes: (ACZ5DL_RS14435 [WP_012700579_1] and livG [WP_012700580_1] and ACZ5DL_RS14425 [WP_012700581_1] and livH [WP_012700582_1] and ACZ5DL_RS14415 [WP_012700583_1]) or (ACZ5DL_RS11455 [WP_012701177_1] and ACZ5DL_RS11450 [WP_012701178_1] and livM [WP_012701179_1] and ACZ5DL_RS11440 [WP_012701180_1] and ACZ5DL_RS11435 [WP_012701181_1])

80. L-lactate reversible transport via proton symport (periplasm) (L_LACt2rpp)
   H+ [periplasm] + L-Lactate [periplasm] <-> H+ [cytosol] + L-Lactate [cytosol]
   Genes: ACZ5DL_RS08045 [WP_012701866_1] or ACZ5DL_RS03370 [WP_012702796_1] or ACZ5DL_RS03275 [WP_012702815_1]

81. Malate transport via proton symport (2 H) (periplasm) (MALt2_2pp)
   2 H+ [periplasm] + L-Malate [periplasm] -> 2 H+ [cytosol] + L-Malate [cytosol]
   Genes: ACZ5DL_RS09020 [WP_012701670_1] or ACZ5DL_RS08055 [WP_012701864_1]

82. Maltose transport via ABC system (periplasm) (MALTabcpp), EC 3.6.3.19
   ATP [cytosol] + H2O [cytosol] + Maltose [periplasm] -> ADP [cytosol] + H+ [cytosol] + Maltose [cytosol] + Phosphate [cytosol]

83. Maltohexaose transport via ABC system (periplasm) (MALTHXabcpp)
   ATP [cytosol] + H2O [cytosol] + Maltohexaose [periplasm] -> ADP [cytosol] + H+ [cytosol] + Maltohexaose [cytosol] + Phosphate [cytosol]

84. Maltotetraose transport via ABC system (periplasm) (MALTTTRabcpp), EC 3.6.3
   ATP [cytosol] + H2O [cytosol] + Maltotetraose [periplasm] -> ADP [cytosol] + H+ [cytosol] + Maltotetraose [cytosol] + Phosphate [cytosol]

85. Methanol reversible transport via diffusion (periplasm) (MEOHtrpp)
   Methanol [periplasm] <-> Methanol [cytosol]
   Genes: none (spontaneous)

86. Methanesulfonate transport via ABC system (periplasm) (MSO3abcpp)
   ATP [cytosol] + H2O [cytosol] + Methanesulfonate [periplasm] -> ADP [cytosol] + H+ [cytosol] + Methanesulfonate [cytosol] + Phosphate [cytosol]
   Genes: (ACZ5DL_RS13510 [WP_012700759_1] and ACZ5DL_RS13470 [WP_012700767_1] and WP_085930868.1) or (ACZ5DL_RS13470 [WP_012700767_1] and ACZ5DL_RS09895 [WP_012701495_1] and ssuC [WP_012701600_1]) or (ACZ5DL_RS13470 [WP_012700767_1] and ACZ5DL_RS09895 [WP_012701495_1] and WP_085930868.1) or (ACZ5DL_RS13470 [WP_012700767_1] and ssuB [WP_012701599_1] and ssuC [WP_012701600_1]) or (ACZ5DL_RS13470 [WP_012700767_1] and ssuB [WP_012701599_1] and WP_085930868.1) or (ACZ5DL_RS13380 [WP_012700781_1] and ACZ5DL_RS09895 [WP_012701495_1] and WP_085930868.1) or (ssuB [WP_012701599_1] and ssuC [WP_012701600_1] and ACZ5DL_RS09365 [WP_012701602_1])